One subsystem of Lactobacillus sp. HMSC072E07 (Tjmoutinho/Lactobacillus), a genome-scale metabolic model of Lactobacillus sp. HMSC072E07: 3 reactions and 2 genes.
The model file names no subsystems; reactions are grouped by the subsystem or pathway that their identifiers have in BiGG, VMH, KEGG or MetaCyc, so a group may be only a fragment of its pathway.

1. 4-hydroxy-5-phenyltetrahydro-1,3-oxazin-2-one:NAD+ oxidoreductase, EC 1.1.1.1
   NAD + 4-Hydroxy-5-phenyltetrahydro-1,3-oxazin-2-one ⇌ NADH + H+ + 5-Phenyl-1,3-oxazinane-2,4-dione  (cytosol)
   Genes: 1715100_._3_._peg_._1644 or 1715100_._3_._peg_._971

2. alcophosphamide:NAD+ oxidoreductase, EC 1.1.1.1
   NADH + H+ + Aldophosphamide ⇌ NAD + Alcophosphamide  (cytosol)
   Genes: 1715100_._3_._peg_._1644 or 1715100_._3_._peg_._971

3. 2-phenyl-1,3-propanediol monocarbamate:NAD+ oxidoreductase, EC 1.1.1.1
   NAD + 2-Phenyl-1,3-propanediol monocarbamate ⇌ NADH + H+ + 3-Carbamoyl-2-phenylpropionaldehyde  (cytosol)
   Genes: 1715100_._3_._peg_._1644 or 1715100_._3_._peg_._971

Subsystem: Drug metabolism - cytochrome P450